GintestinalisAssemblageADH (maureencarey/paradigm): Tyrosine, Tryptophan, and Phenylalanine Metabolism
Organism: an organism or community that the file does not name
4 reactions and 4 genes.
The model file names no subsystems; reactions are grouped by the subsystem or pathway that their identifiers have in BiGG, VMH, KEGG or MetaCyc, so a group may be only a fragment of its pathway.

1. 3-dehydroquinate dehydratase, irreversible, EC 4.2.1.10
   3-Dehydroquinate => 3-Dehydroshikimate + H2O  (cytoplasm)
   Genes: DHA2_11118-t26_1-p1

2. Tyrosine transaminase, EC 2.6.1.57, 2.6.1.9, 2.6.1.5, 2.6.1.1
   2-Oxoglutarate + L-Tyrosine => 3-(4-Hydroxyphenyl)pyruvate + L-Glutamate  (cytoplasm)
   Genes: DHA2_12150-t26_1-p1 or DHA2_153120-t26_1-p1 or DHA2_91056-t26_1-p1

3. Tyrosine transaminase  irreversible, EC 2.6.1.57, 2.6.1.9, 2.6.1.5, 2.6.1.1
   3-(4-Hydroxyphenyl)pyruvate + L-Glutamate => 2-Oxoglutarate + L-Tyrosine  (cytoplasm)
   Genes: DHA2_91056-t26_1-p1

4. Phenylalanine transaminase, EC 2.6.1.57, 2.6.1.42, 2.6.1.58, 2.6.1.9, 2.6.1.5, 2.6.1.1
   2-Oxoglutarate + L-Phenylalanine => L-Glutamate + Phenylpyruvate  (cytoplasm)
   Genes: DHA2_12150-t26_1-p1 or DHA2_153120-t26_1-p1 or DHA2_91056-t26_1-p1

Genes: DHA2_11118-t26_1-p1, DHA2_12150-t26_1-p1, DHA2_153120-t26_1-p1, DHA2_91056-t26_1-p1